Citrobacter_youngae_Metacyc (JunGeng/Microbiota-D3): 2-methylcitrate cycle I
Organism: Citrobacter youngae
4 reactions and 5 genes.

- (2R,3S)-2-methylisocitrate <=> cis-2-methylaconitate + H2O in the system. (2R,3S)-2-methylisocitrate hydro-lyase;a2-methylaconitate hydratase (EC 4.2.1.99), encoded by acnB [WP_061067258.1].
- ATP + coenzyme A + propanoate => AMP + diphosphate + propanoyl-CoA in the system. propionyl-CoA synthetase;propanoate:CoA ligase (AMP-forming);propionate-CoA ligase (EC 6.2.1.17), encoded by WP_124021069.1 or WP_124021469.1.
- oxaloacetate + propanoyl-CoA + H2O <=> coenzyme A + (2S,3S)-2-methylcitrate + H+ in the system. 2-methylcitrate synthase (EC 2.3.3.5), encoded by prpC [WP_048212504.1].
- (2R,3S)-2-methylisocitrate <=> pyruvate + succinate in the system. 2-methylisocitrate lyase;2-methylcitrate lyase (EC 4.1.3.30), encoded by WP_124021467.1.

Genes: acnB, prpC, WP_124021069.1, WP_124021469.1, WP_124021467.1